Aminobenzoate degradation in Sulfurospirillum barnesii (strain ATCC 700032 / DSM 10660 / SES-3)
Subsystem of Path2Models BMID000000142378, a genome-scale metabolic model of Sulfurospirillum barnesii (strain ATCC 700032 / DSM 10660 / SES-3). It holds 1 reaction and 1 gene.
The model assigns no subsystems; reactions are grouped by the KEGG pathway of their KEGG reaction, so a group may be only a fragment of its pathway. Arrows are two-way because the pipeline did not curate directions.

1. Benzoyl phosphate phosphohydrolase (MNXR59251_i), EC 3.6.1.7
   H2O + Benzoyl phosphate ⇌ 2 H(+) + benzoate + phosphate  (intracellular)
   Genes: Sulba_1217